# Nucleotide metabolism - Fulvivirga ulvae
KEGG pathway fua01232
Organism: Fulvivirga ulvae (Prokaryotes > Bacteria > Bacteroidota > Fulvivirga)
Genes are placed on KEGG's reference pathway by orthology. The organism may not use every step.
Class: Pathway map

Deoxyribonucleotide biosynthesis, ADP/GDP/CDP/UDP => dATP/dGTP/dCTP/dUTP (module M00053, complete in this genome):
1) ADP => dADP. dADP + Thioredoxin disulfide + H2O <=> Thioredoxin + ADP (R02017, EC 1.17.4.1). Catalysed by ribonucleoside-diphosphate reductase alpha chain: LVD17_11160; ribonucleoside-diphosphate reductase beta chain: LVD17_11165.
2) dADP <=> dATP. ATP + dADP <=> ADP + dATP (R01137, EC 2.7.4.6). Catalysed by nucleoside-diphosphate kinase: LVD17_06160.
3) New starting compound: GDP => dGDP. dGDP + Thioredoxin disulfide + H2O <=> GDP + Thioredoxin (R02019, EC 1.17.4.1). Catalysed by ribonucleoside-diphosphate reductase alpha chain: LVD17_11160; ribonucleoside-diphosphate reductase beta chain: LVD17_11165.
4) dGDP <=> dGTP. ATP + dGDP <=> ADP + dGTP (R01857, EC 2.7.4.6). Catalysed by nucleoside-diphosphate kinase: LVD17_06160.
5) New starting compound: CDP => dCDP. dCDP + Thioredoxin disulfide + H2O <=> Thioredoxin + CDP (R02024, EC 1.17.4.1). Catalysed by ribonucleoside-diphosphate reductase alpha chain: LVD17_11160; ribonucleoside-diphosphate reductase beta chain: LVD17_11165.
6) dCDP <=> dCTP. ATP + dCDP <=> ADP + dCTP (R02326, EC 2.7.4.6). Catalysed by nucleoside-diphosphate kinase: LVD17_06160.
7) New starting compound: UDP <=> dUDP. dUDP + Thioredoxin disulfide + H2O <=> Thioredoxin + UDP (R02018, EC 1.17.4.1). Catalysed by ribonucleoside-diphosphate reductase alpha chain: LVD17_11160; ribonucleoside-diphosphate reductase beta chain: LVD17_11165.
8) dUDP <=> dUTP. ATP + dUDP <=> ADP + dUTP (R02331, EC 2.7.4.6). Catalysed by nucleoside-diphosphate kinase: LVD17_06160.

Guanine ribonucleotide biosynthesis, IMP => GDP,GTP (module M00050, complete in this genome):
1) IMP => Xanthosine 5'-phosphate. IMP + NAD+ + H2O <=> Xanthosine 5'-phosphate + NADH + H+ (R01130, EC 1.1.1.205). Catalysed by IMP dehydrogenase: guaB (LVD17_10695).
2) Xanthosine 5'-phosphate => GMP. ATP + Xanthosine 5'-phosphate + Ammonia <=> AMP + Diphosphate + GMP (R01230, EC 6.3.5.2). Catalysed by GMP synthase (glutamine-hydrolysing): guaA (LVD17_01060). Alternatively: ATP + Xanthosine 5'-phosphate + L-Glutamine + H2O <=> AMP + Diphosphate + GMP + L-Glutamate (R01231, EC 6.3.5.2). Catalysed by GMP synthase (glutamine-hydrolysing): guaA.
3) GMP <=> GDP. ATP + GMP <=> ADP + GDP (R00332, EC 2.7.4.8). Catalysed by guanylate kinase: gmk (LVD17_13180).
4) GDP <=> GTP. ATP + GDP <=> ADP + GTP (R00330, EC 2.7.4.6). Catalysed by nucleoside-diphosphate kinase: LVD17_06160.

Pyrimidine ribonucleotide biosynthesis, UMP => UDP/UTP,CDP/CTP (module M00052, complete in this genome):
1) UMP <=> UDP. ATP + UMP <=> ADP + UDP (R00158, EC 2.7.4.22). Catalysed by uridylate kinase: pyrH (LVD17_13200).
2) UDP <=> UTP. ATP + UDP <=> ADP + UTP (R00156, EC 2.7.4.6). Catalysed by nucleoside-diphosphate kinase: LVD17_06160.
3) UTP => CTP. ATP + UTP + Ammonia <=> ADP + Orthophosphate + CTP (R00571, EC 6.3.4.2). Catalysed by CTP synthase: LVD17_18620. Alternatively: ATP + UTP + L-Glutamine + H2O <=> ADP + Orthophosphate + CTP + L-Glutamate (R00573, EC 6.3.4.2). Catalysed by CTP synthase: LVD17_18620.
4) CTP <=> CDP. ATP + CDP <=> ADP + CTP (R00570, EC 2.7.4.6). Catalysed by nucleoside-diphosphate kinase: LVD17_06160.

Adenine ribonucleotide biosynthesis, IMP => ADP,ATP (module M00049, complete in this genome):
1) IMP => N6-(1,2-Dicarboxyethyl)-AMP. GTP + IMP + L-Aspartate <=> GDP + Orthophosphate + N6-(1,2-Dicarboxyethyl)-AMP (R01135, EC 6.3.4.4). Catalysed by adenylosuccinate synthase: LVD17_01955.
2) N6-(1,2-Dicarboxyethyl)-AMP => AMP. N6-(1,2-Dicarboxyethyl)-AMP <=> Fumarate + AMP (R01083, EC 4.3.2.2). Catalysed by adenylosuccinate lyase: purB (LVD17_00890).
3) AMP <=> ADP. ATP + AMP <=> 2 ADP (R00127, EC 2.7.4.3). Catalysed by adenylate kinase: LVD17_06300.
4) ADP <=> ATP. ATP + NDP <=> ADP + Nucleoside triphosphate (R00331, EC 2.7.4.6). Catalysed by nucleoside-diphosphate kinase: LVD17_06160.

Guanine ribonucleotide degradation, GMP => Urate (module M00959, complete in this genome):
1) GMP => Guanosine. GMP + H2O <=> Guanosine + Orthophosphate (R01227, EC 3.1.3.5). Catalysed by 5'-nucleotidase: LVD17_00970; 5'/3'-nucleotidase: surE (LVD17_17710).
2) Guanosine <=> Guanine. Guanosine + Orthophosphate <=> Guanine + alpha-D-Ribose 1-phosphate (R02147, EC 2.4.2.1). Catalysed by purine-nucleoside phosphorylase: LVD17_10345; purine-nucleoside phosphorylase: deoD (LVD17_23145).
3) Guanine => Xanthine. Guanine + H2O <=> Xanthine + Ammonia (R01676, EC 3.5.4.3). Catalysed by guanine deaminase: LVD17_10570.
4) Xanthine => Urate. Xanthine + NAD+ + H2O <=> Urate + NADH + H+ (R02103, EC 1.17.1.4). Catalysed by xanthine dehydrogenase small subunit: LVD17_10575; xanthine dehydrogenase large subunit: LVD17_10580.

Pyrimidine deoxyribonucleotide biosynthesis, UDP => dTTP (module M00938, partly present):
1) UDP <=> dUDP. Reaction R02018 (LVD17_11160, LVD17_11165), as in step 7 of module M00053.
2) dUDP <=> dUTP. Reaction R02331 (LVD17_06160), as in step 8 of module M00053.
3) dUTP => dUMP. Reaction R02100. No gene is listed for this step.
4) dUMP => dTMP. dUMP + 5,10-Methylenetetrahydrofolate <=> Dihydrofolate + dTMP (R02101, EC 2.1.1.45). Catalysed by thymidylate synthase: thyA (LVD17_21620).
5) dTMP => dTDP. Reaction R02094. No gene is listed for this step.
6) dTDP <=> dTTP. ATP + dTDP <=> ADP + dTTP (R02093, EC 2.7.4.6). Catalysed by nucleoside-diphosphate kinase: LVD17_06160.

Adenine ribonucleotide degradation, AMP => Urate (module M00958, partly present):
1) AMP => IMP. Reaction R00181. No gene is listed for this step.
2) IMP => Inosine. IMP + H2O <=> Inosine + Orthophosphate (R01126, EC 3.1.3.5). Catalysed by 5'-nucleotidase: LVD17_00970; 5'/3'-nucleotidase: surE.
3) From the substrate of step 1: AMP => Adenosine. AMP + H2O <=> Adenosine + Orthophosphate (R00183, EC 3.1.3.5). Catalysed by 5'-nucleotidase: LVD17_00970; 5'/3'-nucleotidase: surE.
4) Adenosine => Inosine. Reaction R01560. No gene is listed for this step.
5) Inosine <=> Hypoxanthine. Inosine + Orthophosphate <=> Hypoxanthine + alpha-D-Ribose 1-phosphate (R01863, EC 2.4.2.1). Catalysed by purine-nucleoside phosphorylase: LVD17_10345; purine-nucleoside phosphorylase: deoD.
6) Hypoxanthine => Xanthine. Hypoxanthine + NAD+ + H2O <=> Xanthine + NADH + H+ (R01768, EC 1.17.1.4). Catalysed by xanthine dehydrogenase small subunit: LVD17_10575; xanthine dehydrogenase large subunit: LVD17_10580.
7) Xanthine => Urate. Reaction R02103 (LVD17_10575, LVD17_10580), as in step 4 of module M00959.

Further reactions:
  AMP => Adenine. AMP + H2O <=> Adenine + D-Ribose 5-phosphate (R00182, EC 3.2.2.4). Catalysed by AMP nucleosidase: LVD17_18115.
  Adenine => Hypoxanthine. Adenine + H2O <=> Hypoxanthine + Ammonia (R01244, EC 3.5.4.2). Catalysed by adenine deaminase: ade (LVD17_22890).
  Hypoxanthine => IMP. IMP + Diphosphate <=> Hypoxanthine + 5-Phospho-alpha-D-ribose 1-diphosphate (R01132, EC 2.4.2.8). Catalysed by hypoxanthine phosphoribosyltransferase: hpt (LVD17_06295).
  dGTP => Deoxyguanosine. dGTP + H2O <=> Deoxyguanosine + Triphosphate (R01856, EC 3.1.5.1). Catalysed by dGTPase: LVD17_10645.
  dGMP => Deoxyguanosine. dGMP + H2O <=> Deoxyguanosine + Orthophosphate (R01968, EC 3.1.3.5). Catalysed by 5'-nucleotidase: LVD17_00970; 5'/3'-nucleotidase: surE.
  Deoxyguanosine <=> Guanine. Deoxyguanosine + Orthophosphate <=> Guanine + 2-Deoxy-D-ribose 1-phosphate (R01969, EC 2.4.2.1). Catalysed by purine-nucleoside phosphorylase: LVD17_10345; purine-nucleoside phosphorylase: deoD.
  Guanine => GMP. GMP + Diphosphate <=> Guanine + 5-Phospho-alpha-D-ribose 1-diphosphate (R01229, EC 2.4.2.8). Catalysed by hypoxanthine phosphoribosyltransferase: hpt.
  dGMP <=> dGDP. ATP + dGMP <=> ADP + dGDP (R02090, EC 2.7.4.8). Catalysed by guanylate kinase: gmk.
  Uracil => UMP. UMP + Diphosphate <=> Uracil + 5-Phospho-alpha-D-ribose 1-diphosphate (R00966, EC 2.4.2.9). Catalysed by uracil phosphoribosyltransferase: upp (LVD17_06285); pyrimidine operon attenuation protein / uracil phosphoribosyltransferase: pyrR (LVD17_01230), LVD17_05970.
  UMP => Uridine. UMP + H2O <=> Uridine + Orthophosphate (R00963, EC 3.1.3.5). Catalysed by 5'-nucleotidase: LVD17_00970; 5'/3'-nucleotidase: surE.
  Uridine => UMP. ATP + Uridine <=> ADP + UMP (R00964, EC 2.7.1.48). Catalysed by uridine kinase: LVD17_06135.
  Uridine => UMP. GTP + Uridine <=> GDP + UMP (R00968, EC 2.7.1.48). Catalysed by uridine kinase: LVD17_06135.
  Uridine <=> Uracil. Uridine + Orthophosphate <=> Uracil + alpha-D-Ribose 1-phosphate (R01876, EC 2.4.2.3). Catalysed by uridine phosphorylase: LVD17_03220.
  CMP => Cytidine. CMP + H2O <=> Cytidine + Orthophosphate (R00511, EC 3.1.3.5). Catalysed by 5'-nucleotidase: LVD17_00970; 5'/3'-nucleotidase: surE.
  Cytidine => CMP. ATP + Cytidine <=> ADP + CMP (R00513, EC 2.7.1.48). Catalysed by uridine kinase: LVD17_06135.
  CMP <=> CDP. ATP + CMP <=> ADP + CDP (R00512, EC 2.7.4.25). Catalysed by CMP/dCMP kinase: cmk (LVD17_02375).
  Cytidine => CMP. GTP + Cytidine <=> GDP + CMP (R00517, EC 2.7.1.48). Catalysed by uridine kinase: LVD17_06135.
  Cytidine => Uridine. Cytidine + H2O <=> Uridine + Ammonia (R01878, EC 3.5.4.5). Catalysed by cytidine deaminase: cdd (LVD17_03870).
  dCMP => dUMP. dCMP + H2O <=> dUMP + Ammonia (R01663, EC 3.5.4.12). Catalysed by dCMP deaminase: LVD17_26295.
  dUMP => Deoxyuridine. dUMP + H2O <=> Deoxyuridine + Orthophosphate (R02102, EC 3.1.3.5). Catalysed by 5'-nucleotidase: LVD17_00970; 5'/3'-nucleotidase: surE.
  Deoxyuridine => dUMP. ATP + Deoxyuridine <=> ADP + dUMP (R02099, EC 2.7.1.21). Catalysed by thymidine kinase: LVD17_13265.
  dCMP => Deoxycytidine. dCMP + H2O <=> Deoxycytidine + Orthophosphate (R01664, EC 3.1.3.5). Catalysed by 5'-nucleotidase: LVD17_00970; 5'/3'-nucleotidase: surE.
  Deoxycytidine => dCMP. ATP + Deoxycytidine <=> ADP + dCMP (R01666, EC 2.7.1.74). Catalysed by deoxyadenosine/deoxycytidine kinase: LVD17_21395.
  dCMP <=> dCDP. ATP + dCMP <=> ADP + dCDP (R01665, EC 2.7.4.25). Catalysed by CMP/dCMP kinase: cmk.
  Deoxycytidine => Deoxyuridine. Deoxycytidine + H2O <=> Deoxyuridine + Ammonia (R02485, EC 3.5.4.5). Catalysed by cytidine deaminase: cdd.
  dTMP => Thymidine. dTMP + H2O <=> Thymidine + Orthophosphate (R01569, EC 3.1.3.5). Catalysed by 5'-nucleotidase: LVD17_00970; 5'/3'-nucleotidase: surE.
  Thymidine => dTMP. ATP + Thymidine <=> ADP + dTMP (R01567, EC 2.7.1.21). Catalysed by thymidine kinase: LVD17_13265.
  dTTP => dTMP. dTTP + H2O <=> dTMP + Diphosphate (R11323, EC 3.6.1.-). Catalysed by nucleoside triphosphate pyrophosphatase: LVD17_21730.
  Adenosine <=> Adenine. Adenosine + Orthophosphate <=> Adenine + alpha-D-Ribose 1-phosphate (R01561, EC 2.4.2.1). Catalysed by purine-nucleoside phosphorylase: LVD17_10345; purine-nucleoside phosphorylase: deoD.
  Xanthine => Xanthosine 5'-phosphate. Xanthosine 5'-phosphate + Diphosphate <=> Xanthine + 5-Phospho-alpha-D-ribose 1-diphosphate (R02142, EC 2.4.2.8). Catalysed by hypoxanthine phosphoribosyltransferase: hpt.
  Xanthosine 5'-phosphate => Xanthosine. Xanthosine 5'-phosphate + H2O <=> Xanthosine + Orthophosphate (R02719, EC 3.1.3.5). Catalysed by 5'-nucleotidase: LVD17_00970; 5'/3'-nucleotidase: surE.
  Xanthosine <=> Xanthine. Xanthosine + Orthophosphate <=> Xanthine + alpha-D-Ribose 1-phosphate (R02297, EC 2.4.2.1). Catalysed by purine-nucleoside phosphorylase: LVD17_10345; purine-nucleoside phosphorylase: deoD.
  UTP => UMP. UTP + H2O <=> UMP + Diphosphate (R00662, EC 3.6.1.-). Catalysed by nucleoside triphosphate pyrophosphatase: LVD17_21730.
  CTP => CMP. CTP + H2O <=> CMP + Diphosphate (R00515, EC 3.6.1.-). Catalysed by nucleoside triphosphate pyrophosphatase: LVD17_21730.
  XTP => Xanthosine 5'-phosphate. XTP + H2O <=> Xanthosine 5'-phosphate + Diphosphate (R02720, EC 3.6.1.66). Catalysed by XTP/dITP diphosphohydrolase: LVD17_06140.
  dIDP <=> dITP. ATP + dIDP <=> ADP + dITP (R03530, EC 2.7.4.6). Catalysed by nucleoside-diphosphate kinase: LVD17_06160.
  dITP => 2'-Deoxyinosine 5'-phosphate. dITP + H2O <=> 2'-Deoxyinosine 5'-phosphate + Diphosphate (R03531, EC 3.6.1.66). Catalysed by XTP/dITP diphosphohydrolase: LVD17_06140.
  2'-Deoxyinosine 5'-phosphate => Deoxyinosine. 2'-Deoxyinosine 5'-phosphate + H2O <=> Deoxyinosine + Orthophosphate (R12958, EC 3.1.3.5). Catalysed by 5'-nucleotidase: LVD17_00970; 5'/3'-nucleotidase: surE.
  Deoxyinosine <=> Hypoxanthine. Deoxyinosine + Orthophosphate <=> Hypoxanthine + 2-Deoxy-D-ribose 1-phosphate (R02748, EC 2.4.2.1). Catalysed by purine-nucleoside phosphorylase: LVD17_10345; purine-nucleoside phosphorylase: deoD.
  IDP <=> ITP. ATP + IDP <=> ADP + ITP (R00722, EC 2.7.4.6). Catalysed by nucleoside-diphosphate kinase: LVD17_06160.
  dAMP <=> dADP. ATP + dAMP <=> ADP + dADP (R01547, EC 2.7.4.3). Catalysed by adenylate kinase: LVD17_06300.
  dAMP => Deoxyadenosine. dAMP + H2O <=> Deoxyadenosine + Orthophosphate (R02088, EC 3.1.3.5). Catalysed by 5'-nucleotidase: LVD17_00970; 5'/3'-nucleotidase: surE.
  Deoxyadenosine => dAMP. ATP + Deoxyadenosine <=> ADP + dAMP (R02089, EC 2.7.1.76). Catalysed by deoxyadenosine/deoxycytidine kinase: LVD17_21395.
  Deoxyadenosine <=> Adenine. Deoxyadenosine + Orthophosphate <=> Adenine + 2-Deoxy-D-ribose 1-phosphate (R02557, EC 2.4.2.1). Catalysed by purine-nucleoside phosphorylase: LVD17_10345; purine-nucleoside phosphorylase: deoD.

Modules complete in this genome:
  Adenine ribonucleotide biosynthesis, IMP => ADP,ATP (M00049)
  Guanine ribonucleotide biosynthesis, IMP => GDP,GTP (M00050)
  Pyrimidine ribonucleotide biosynthesis, UMP => UDP/UTP,CDP/CTP (M00052)
  Deoxyribonucleotide biosynthesis, ADP/GDP/CDP/UDP => dATP/dGTP/dCTP/dUTP (M00053)
  Guanine ribonucleotide degradation, GMP => Urate (M00959)
